The Consensus Genome-Scale Metabolic Model of Yeast (hongzhonglu/digital_cell_course): Transport [er, g]
Organism: Saccharomyces cerevisiae S288C
40 reactions.

1. ceramide-2' (sphinganine:n-C24:0OH) transport (r_1121)
   ceramide-2' (C24) [endoplasmic reticulum] <=> ceramide-2' (C24) [Golgi]
   Evidence: PMID 12484746

2. ceramide-2' (sphinganine:n-C26:0OH) transport (r_1122)
   ceramide-2' (C26) [endoplasmic reticulum] <=> ceramide-2' (C26) [Golgi]
   Evidence: PMID 12484746

3. ceramide-3 (Phytosphingosine:n-C24:0OH) transport (r_1123)
   ceramide-3 (C24) [endoplasmic reticulum] <=> ceramide-3 (C24) [Golgi]
   Evidence: PMID 12484746

4. ceramide-3 (Phytosphingosine:n-C26:0OH) transport (r_1124)
   ceramide-3 (C26) [endoplasmic reticulum] <=> ceramide-3 (C26) [Golgi]
   Evidence: PMID 12484746

5. ceramide transport (r_1676)
   ceramide-1 (C24) [Golgi] <=> ceramide-1 (C24) [endoplasmic reticulum]
   MetaNetX MNXR137412

6. ceramide transport (r_1677)
   ceramide-2 (C24) [Golgi] <=> ceramide-2 (C24) [endoplasmic reticulum]
   MetaNetX MNXR137414

7. ceramide transport (r_1678)
   ceramide-4 (C24) [Golgi] <=> ceramide-4 (C24) [endoplasmic reticulum]

8. ceramide transport (r_1679)
   ceramide-1 (C26) [Golgi] <=> ceramide-1 (C26) [endoplasmic reticulum]
   MetaNetX MNXR137413

9. ceramide transport (r_1680)
   ceramide-2 (C26) [Golgi] <=> ceramide-2 (C26) [endoplasmic reticulum]
   MetaNetX MNXR137415

10. ceramide transport (r_1681)
   ceramide-4 (C26) [Golgi] <=> ceramide-4 (C26) [endoplasmic reticulum]

11. IPC transport (r_1851)
   inositol-P-ceramide A (C24) [Golgi] <=> inositol-P-ceramide A (C24) [endoplasmic reticulum]

12. IPC transport (r_1852)
   inositol-P-ceramide B (C24) [Golgi] <=> inositol-P-ceramide B (C24) [endoplasmic reticulum]

13. IPC transport (r_1853)
   inositol-P-ceramide B' (C24) [Golgi] <=> inositol-P-ceramide B' (C24) [endoplasmic reticulum]

14. IPC transport (r_1854)
   inositol-P-ceramide C (C24) [Golgi] <=> inositol-P-ceramide C (C24) [endoplasmic reticulum]

15. IPC transport (r_1855)
   inositol-P-ceramide D (C24) [Golgi] <=> inositol-P-ceramide D (C24) [endoplasmic reticulum]

16. IPC transport (r_1856)
   inositol-P-ceramide A (C26) [Golgi] <=> inositol-P-ceramide A (C26) [endoplasmic reticulum]

17. IPC transport (r_1857)
   inositol-P-ceramide B (C26) [Golgi] <=> inositol-P-ceramide B (C26) [endoplasmic reticulum]

18. IPC transport (r_1858)
   inositol-P-ceramide B' (C26) [Golgi] <=> inositol-P-ceramide B' (C26) [endoplasmic reticulum]

19. IPC transport (r_1859)
   inositol-P-ceramide C (C26) [Golgi] <=> inositol-P-ceramide C (C26) [endoplasmic reticulum]

20. IPC transport (r_1860)
   inositol-P-ceramide D (C26) [Golgi] <=> inositol-P-ceramide D (C26) [endoplasmic reticulum]

21. M(IP)2C transport (r_1920)
   inositol phosphomannosylinositol phosphoceramide A (C24) [Golgi] <=> inositol phosphomannosylinositol phosphoceramide A (C24) [endoplasmic reticulum]

22. M(IP)2C transport (r_1921)
   inositol phosphomannosylinositol phosphoceramide B (C24) [Golgi] <=> inositol phosphomannosylinositol phosphoceramide B (C24) [endoplasmic reticulum]

23. M(IP)2C transport (r_1922)
   inositol phosphomannosylinositol phosphoceramide B' (C24) [Golgi] <=> inositol phosphomannosylinositol phosphoceramide B' (C24) [endoplasmic reticulum]

24. M(IP)2C transport (r_1923)
   inositol phosphomannosylinositol phosphoceramide C (C24) [Golgi] <=> inositol phosphomannosylinositol phosphoceramide C (C24) [endoplasmic reticulum]

25. M(IP)2C transport (r_1924)
   inositol phosphomannosylinositol phosphoceramide D (C24) [Golgi] <=> inositol phosphomannosylinositol phosphoceramide D (C24) [endoplasmic reticulum]

26. M(IP)2C transport (r_1925)
   inositol phosphomannosylinositol phosphoceramide A (C26) [Golgi] <=> inositol phosphomannosylinositol phosphoceramide A (C26) [endoplasmic reticulum]

27. M(IP)2C transport (r_1926)
   inositol phosphomannosylinositol phosphoceramide B (C26) [Golgi] <=> inositol phosphomannosylinositol phosphoceramide B (C26) [endoplasmic reticulum]

28. M(IP)2C transport (r_1927)
   inositol phosphomannosylinositol phosphoceramide B' (C26) [Golgi] <=> inositol phosphomannosylinositol phosphoceramide B' (C26) [endoplasmic reticulum]

29. M(IP)2C transport (r_1928)
   inositol phosphomannosylinositol phosphoceramide C (C26) [Golgi] <=> inositol phosphomannosylinositol phosphoceramide C (C26) [endoplasmic reticulum]

30. M(IP)2C transport (r_1929)
   inositol phosphomannosylinositol phosphoceramide D (C26) [Golgi] <=> inositol phosphomannosylinositol phosphoceramide D (C26) [endoplasmic reticulum]

31. MIPC transport (r_1937)
   mannosylinositol phosphorylceramide A (C24) [Golgi] <=> mannosylinositol phosphorylceramide A (C24) [endoplasmic reticulum]

32. MIPC transport (r_1938)
   mannosylinositol phosphorylceramide B (C24) [Golgi] <=> mannosylinositol phosphorylceramide B (C24) [endoplasmic reticulum]

33. MIPC transport (r_1939)
   mannosylinositol phosphorylceramide B' (C24) [Golgi] <=> mannosylinositol phosphorylceramide B' (C24) [endoplasmic reticulum]

34. MIPC transport (r_1940)
   mannosylinositol phosphorylceramide C (C24) [Golgi] <=> mannosylinositol phosphorylceramide C (C24) [endoplasmic reticulum]

35. MIPC transport (r_1941)
   mannosylinositol phosphorylceramide D (C24) [Golgi] <=> mannosylinositol phosphorylceramide D (C24) [endoplasmic reticulum]

36. MIPC transport (r_1942)
   mannosylinositol phosphorylceramide A (C26) [Golgi] <=> mannosylinositol phosphorylceramide A (C26) [endoplasmic reticulum]

37. MIPC transport (r_1943)
   mannosylinositol phosphorylceramide B (C26) [Golgi] <=> mannosylinositol phosphorylceramide B (C26) [endoplasmic reticulum]

38. MIPC transport (r_1944)
   mannosylinositol phosphorylceramide B' (C26) [Golgi] <=> mannosylinositol phosphorylceramide B' (C26) [endoplasmic reticulum]

39. MIPC transport (r_1945)
   mannosylinositol phosphorylceramide C (C26) [Golgi] <=> mannosylinositol phosphorylceramide C (C26) [endoplasmic reticulum]

40. MIPC transport (r_1946)
   mannosylinositol phosphorylceramide D (C26) [Golgi] <=> mannosylinositol phosphorylceramide D (C26) [endoplasmic reticulum]